One subsystem of EMBL GEMs Culturomica massiliensis Marseille P2698, a genome-scale metabolic model of Culturomica massiliensis Marseille P2698: 4 reactions and 4 genes.
The model file names no subsystems; reactions are grouped by the subsystem or pathway that their identifiers have in BiGG, VMH, KEGG or MetaCyc, so a group may be only a fragment of its pathway.

1. Oxoglutarate dehydrogenase (dihydrolipoamide S-succinyltransferase), EC 2.3.1.61
   Coenzyme A + S Succinyldihydrolipoamide => Succinyl-CoA + Dihydrolipoamide  (cytosol)
   Genes: WP_068688424.1

2. Citrate lyase, EC 4.1.3.6
   Citrate => Acetate + Oxaloacetate  (cytosol)

3. Malate dehydrogenase, EC 1.1.1.37
   L-Malate + Nicotinamide adenine dinucleotide <=> H+ + Nicotinamide adenine dinucleotide - reduced + Oxaloacetate  (cytosol)
   Genes: WP_021988112.1

4. Fumarase, EC 4.2.1.2
   Fumarate + H2O <=> L-Malate  (cytosol)
   Genes: WP_021988582.1 or WP_068690098.1

Subsystem: Citric Acid Cycle